# Cardiolipin Biosynthesis CL(20:3(11Z,14Z,17Z)/20:4(5Z,8Z,11Z,14Z)/22:5(4Z,7Z,10Z,13Z,16Z)/14:0) (SMP0250448)

Organism: Homo sapiens
Category: Metabolite Pathway / Metabolic

## Reactions among these elements
1. Dihydroxyacetone phosphate + NADH => Glycerol 3-phosphate + NAD; catalyst: Glycerol-3-phosphate dehydrogenase [NAD(+)], cytoplasmic (GPD1)

## Proteins
Glycerol-3-phosphate dehydrogenase [NAD(+)], cytoplasmic (GPD1, P21695); 1-Acyl-sn-glycerol-3-phosphate acyltransferase epsilon (AGPAT5, Q9NUQ2); Phosphatidate cytidylyltransferase 2 (CDS2, O95674); CDP-diacylglycerol--glycerol-3-phosphate 3-phosphatidyltransferase, mitochondrial (PGS1, Q32NB8); Phosphatidylglycerophosphatase and protein-tyrosine phosphatase 1 (PTPMT1, Q8WUK0); Cardiolipin synthase (CRLS1, Q9UJA2); Glycerol-3-phosphate acyltransferase

## Genes in the diagram
GPAM

## Metabolites
Arachidonyl-CoA; Coenzyme A; Cytidine monophosphate; Cytidine triphosphate; Dihydroxyacetone phosphate; Eicosatrienoyl-CoA; Glycerol 3-phosphate; Hydrogen Ion; NAD; NADH; PG(16:0/16:0); Phosphate; Pyrophosphate; Water

## Summary
Cardiolipin (CL) is an important component of the inner mitochondrial membrane where it constitutes about 20% of the total lipid composition. It is essential for the optimal function of numerous enzymes that are involved in mitochondrial energy metabolism (Wikipedia). Cardiolipin biosynthesis occurs mainly in the mitochondria, but there also exists an alternative synthesis route for CDP-diacylglycerol that takes place in the endoplasmic reticulum. This second route may supplement this pathway. All membrane-localized enzymes are coloured dark green in the image. First, dihydroxyacetone phosphate (or glycerone phosphate) from glycolysis is used by the cytosolic enzyme glycerol-3-phosphate dehydrogenase [NAD(+)] to synthesize sn-glycerol 3-phosphate. Second, the mitochondrial outer membrane enzyme glycerol-3-phosphate acyltransferase esterifies an acyl-group to the sn-1 position of sn-glycerol 3-phosphate to form 1-acyl-sn-glycerol 3-phosphate (lysophosphatidic acid or LPA). Third, the enzyme 1-acyl-sn-glycerol-3-phosphate acyltransferase converts LPA into phosphatidic acid (PA or 1,2-diacyl-sn-glycerol 3-phosphate) by esterifying an acyl-group to the sn-2 position of the glycerol backbone. PA is then transferred to the inner mitochondrial membrane to continue cardiolipin synthesis. Fourth, magnesium-dependent phosphatidate cytidylyltransferase catalyzes the conversion of PA into CDP-diacylglycerol. Fifth, CDP-diacylglycerol--glycerol-3-phosphate 3-phosphatidyltransferase synthesizes phosphatidylglycerophosphate (PGP). Sixth, phosphatidylglycerophosphatase and protein-tyrosine phosphatase dephosphorylates PGP to form phosphatidylglycerol (PG). Last, cardiolipin synthase catalyzes the synthesis of cardiolipin by transferring a phosphatidyl group from a second CDP-diacylglycerol to PG. It requires a divalent metal cation cofactor.

## References
PMID 16678169, PMID 21173190, PMID 22409430, PMID 16460752, PMID 24549054, PMID 7772607, PMID 14702039, PMID 17974005